Sulfur cycle - Trichechus manatus latirostris (Florida manatee)
KEGG pathway tmu01320
Organism: Trichechus manatus latirostris (Florida manatee) (Eukaryotes > Animals > Mammals > other Eutheria)
Genes are placed on KEGG's reference pathway by orthology. The organism may not use every step.
Class: Pathway map

## Reactions
* Sulfate => Adenylyl sulfate. ATP + Sulfate <=> Diphosphate + Adenylyl sulfate (R00529, EC 2.7.7.4). Catalysed by 3'-phosphoadenosine 5'-phosphosulfate synthase: PAPSS1 (101343965), PAPSS2 (101354731).
* Adenylyl sulfate => 3'-Phosphoadenylyl sulfate. ATP + Adenylyl sulfate <=> ADP + 3'-Phosphoadenylyl sulfate (R00509, EC 2.7.1.25). Catalysed by 3'-phosphoadenosine 5'-phosphosulfate synthase: PAPSS1, PAPSS2.
